2702.506 (emmamglass/bacterialvaginosis_interactions): genome-scale metabolic model of Gardnerella vaginalis
File 2702.506.sbml in the GitHub repository emmamglass/bacterialvaginosis_interactions.

The model has 779 reactions, 848 metabolites and 417 genes. Metabolites by compartment: cytosol 777, extracellular 71.
The model file names no subsystems; reactions are grouped by the subsystem or pathway that their identifiers have in BiGG, VMH, KEGG or MetaCyc, so a group may be only a fragment of its pathway.

Subsystems (reactions, genes):
- Reactions with no subsystem: 92, 47
- Exchange and demand reactions: 72, 0
- Transport: 64, 0
- Purine metabolism: 60, 52
- Pyrimidine metabolism: 34, 34
- Fatty acid biosynthesis: 33, 6
- Metabolism of xenobiotics by cytochrome P450: 20, 2
- Glycolysis / Gluconeogenesis: 18, 30
- Cysteine and methionine metabolism: 15, 21
- Pentose phosphate pathway: 15, 21
- Galactose metabolism: 15, 17
- Phenylalanine, tyrosine and tryptophan biosynthesis: 14, 13
- One carbon pool by folate: 14, 9
- Arginine and proline metabolism: 13, 10
- Amino sugar and nucleotide sugar metabolism: 13, 13
- Nicotinate and nicotinamide metabolism: 13, 15
- Glycine, serine and threonine metabolism: 12, 12
- Pantothenate and CoA biosynthesis: 11, 6
- Porphyrin and chlorophyll metabolism: 10, 11
- Terpenoid backbone biosynthesis: 9, 6
- Starch and sucrose metabolism: 9, 14
- Alanine, aspartate and glutamate metabolism: 9, 13
- Pentose and glucuronate interconversions: 8, 8
- Peptidoglycan biosynthesis: 8, 6
- Fructose and mannose metabolism: 8, 8
- Folate biosynthesis: 8, 5
- Glycerolipid metabolism: 7, 9
- Glycerophospholipid metabolism: 7, 6
- Thiamine metabolism: 7, 6
- Ubiquinone and other terpenoid-quinone biosynthesis: 7, 4
- Sphingolipid metabolism: 7, 8
- Streptomycin biosynthesis: 6, 11
- Phenylalanine metabolism: 6, 9
- Drug metabolism - other enzymes: 6, 5
- Propanoate metabolism: 5, 6
- Tyrosine metabolism: 5, 5
- Riboflavin metabolism: 5, 4
- Aminobenzoate degradation: 4, 3
- Selenocompound metabolism: 4, 11
- Drug metabolism - cytochrome P450: 4, 2
- Pyruvate metabolism: 4, 4
- Valine, leucine and isoleucine degradation: 4, 3
- D-Glutamine and D-glutamate metabolism: 3, 4
- Citrate cycle (TCA cycle): 3, 3
- Valine, leucine and isoleucine biosynthesis: 3, 3
- Glyoxylate and dicarboxylate metabolism: 3, 4
- Nitrogen metabolism: 3, 5
- Taurine and hypotaurine metabolism: 3, 2
- Carbon fixation in photosynthetic organisms: 3, 4
- Lysine biosynthesis: 3, 5
- Vitamin B6 metabolism: 3, 2
- Chloroalkane and chloroalkene degradation: 3, 3
- Tryptophan metabolism: 2, 2
- molybdenum cofactor biosynthesis: 2, 4
- D-Alanine metabolism: 2, 5
- Glutathione metabolism: 2, 1
- Aminoacyl-tRNA biosynthesis: 2, 4
- Fatty Acid Degradation: 2, 3
- Methane metabolism: 2, 2
- Inositol phosphate metabolism: 2, 1
- Butanoate metabolism: 2, 2
- Biotin metabolism: 2, 1
- Naphthalene degradation: 2, 2
- Cyanoamino acid metabolism: 2, 1
- pyoverdine I biosynthesis: 2, 0
- hypotaurine degradation: 2, 0
- Carotenoid biosynthesis: 2, 0
- phenazine-1-carboxylate biosynthesis: 1, 1
- Styrene degradation: 1, 1
- superpathway of seleno-compound metabolism: 1, 2
- Biosynthesis of ansamycins: 1, 2
- Chlorocyclohexane and chlorobenzene degradation: 1, 1
- enterobacterial common antigen biosynthesis: 1, 1
- Fatty acid elongation: 1, 1
- Ascorbate and aldarate metabolism: 1, 1
- lactose degradation II: 1, 4
- Synthesis and degradation of ketone bodies: 1, 1
- Glycosphingolipid biosynthesis - ganglio series: 1, 4
- ribose phosphorylation: 1, 1
- Steroid hormone biosynthesis: 1, 1
- cyanate degradation: 1, 1
- Sulfur metabolism: 1, 1
- Butirosin and neomycin biosynthesis: 1, 1
- Retinol metabolism: 1, 1
- Phenylpropanoid biosynthesis: 1, 1
- Histidine metabolism: 1, 1
- Biosynthesis of unsaturated fatty acids: 1, 1
- Limonene and pinene degradation: 1, 1
- Caprolactam degradation: 1, 1
- S-methyl-5'-thioadenosine degradation III: 1, 1
- L-proline biosynthesis II (from arginine): 1, 0
- assimilatory sulfate reduction II: 1, 0
- poly(ribitol phosphate) wall teichoic acid biosynthesis I (B. subtilis): 1, 0
- ajugose biosynthesis I (galactinol-dependent): 1, 0
- indole-3-acetate degradation: 1, 0
- fructoselysine and psicoselysine degradation: 1, 0
- superpathway of phospholipid biosynthesis I (bacteria): 1, 0
- L-methionine biosynthesis IV (archaea): 1, 0
- beta-Alanine metabolism: 1, 0
- hydrogen production I: 1, 0
- iron reduction and absorption: 1, 0

Biomass reaction Biomass Reaction: 0.4 Protein biosynthesis + 0.15 RNA transcription + 0.05 DNA replication + 0.05 Lipid + 0.2 Cell Wall polymer + 0.2 Cofactor Pool + 20 H2O + 20 ATP => Biomass + 20 ADP + 20 Phosphate